A KEGG organism pathway
Organism: Neisseria mucosa FDAARGOS_260 (Prokaryotes > Bacteria > Betaproteobacteria > Neisseria)
Genes are placed on KEGG's reference pathway by orthology. The organism may not use every step.

## Reaction sequence 1
1. Pyruvate => (S)-2-Acetolactate. (S)-2-Acetolactate + CO2 <=> 2 Pyruvate (R00226, EC 2.2.1.6). Catalysed by acetolactate synthase I/II/III large subunit: ilvB (A6J88_01095); acetolactate synthase I/III small subunit: A6J88_01100.
2. (S)-2-Acetolactate <=> 3-Hydroxy-3-methyl-2-oxobutanoic acid (R05071, EC 1.1.1.86). Catalysed by ketol-acid reductoisomerase: A6J88_01110.
3. 3-Hydroxy-3-methyl-2-oxobutanoic acid => (R)-2,3-Dihydroxy-3-methylbutanoate. (R)-2,3-Dihydroxy-3-methylbutanoate + NADP+ <=> 3-Hydroxy-3-methyl-2-oxobutanoic acid + NADPH + H+ (R04440, EC 1.1.1.86). Catalysed by ketol-acid reductoisomerase: A6J88_01110.
- Alternative to steps 2-3: (S)-2-Acetolactate => (R)-2,3-Dihydroxy-3-methylbutanoate. (R)-2,3-Dihydroxy-3-methylbutanoate + NADP+ <=> (S)-2-Acetolactate + NADPH + H+ (R04439, EC 1.1.1.86). Catalysed by ketol-acid reductoisomerase: A6J88_01110.
4. (R)-2,3-Dihydroxy-3-methylbutanoate => 3-Methyl-2-oxobutanoic acid. (R)-2,3-Dihydroxy-3-methylbutanoate <=> 3-Methyl-2-oxobutanoic acid + H2O (R04441, EC 4.2.1.9). Catalysed by dihydroxy-acid dehydratase: A6J88_08395.
5. 3-Methyl-2-oxobutanoic acid <=> L-Valine. L-Valine + 2-Oxoglutarate <=> 3-Methyl-2-oxobutanoic acid + L-Glutamate (R01214, EC 2.6.1.42). Catalysed by branched-chain amino acid aminotransferase: A6J88_05930.
6. New starting compound: 2-Oxobutanoate => (S)-2-Aceto-2-hydroxybutanoate. Pyruvate + 2-Oxobutanoate <=> (S)-2-Aceto-2-hydroxybutanoate + CO2 (R08648, EC 2.2.1.6). Catalysed by acetolactate synthase I/II/III large subunit: ilvB; acetolactate synthase I/III small subunit: A6J88_01100.
7. (S)-2-Aceto-2-hydroxybutanoate <=> (R)-3-Hydroxy-3-methyl-2-oxopentanoate (R05069, EC 1.1.1.86). Catalysed by ketol-acid reductoisomerase: A6J88_01110.
8. (R)-3-Hydroxy-3-methyl-2-oxopentanoate => (R)-2,3-Dihydroxy-3-methylpentanoate. (R)-2,3-Dihydroxy-3-methylpentanoate + NADP+ <=> (R)-3-Hydroxy-3-methyl-2-oxopentanoate + NADPH + H+ (R05068, EC 1.1.1.86). Catalysed by ketol-acid reductoisomerase: A6J88_01110.
9. (R)-2,3-Dihydroxy-3-methylpentanoate => (S)-3-Methyl-2-oxopentanoic acid. (R)-2,3-Dihydroxy-3-methylpentanoate <=> (S)-3-Methyl-2-oxopentanoic acid + H2O (R05070, EC 4.2.1.9). Catalysed by dihydroxy-acid dehydratase: A6J88_08395.
10. (S)-3-Methyl-2-oxopentanoic acid <=> L-Isoleucine. L-Isoleucine + 2-Oxoglutarate <=> (S)-3-Methyl-2-oxopentanoic acid + L-Glutamate (R02199, EC 2.6.1.42). Catalysed by branched-chain amino acid aminotransferase: A6J88_05930.

## Reaction sequence 2
1. Oxaloacetate + Acetyl-CoA => Citrate. Citrate + CoA <=> Acetyl-CoA + H2O + Oxaloacetate (R00351, EC 2.3.3.1, 2.3.3.5). Catalysed by citrate synthase: gltA (A6J88_12585); 2-methylcitrate synthase: A6J88_05095.
2. Citrate => Isocitrate. Citrate <=> cis-Aconitate + H2O (R01325, EC 4.2.1.3). Catalysed by aconitate hydratase 2 / 2-methylisocitrate dehydratase: acnB (A6J88_06895). Then: Isocitrate <=> cis-Aconitate + H2O (R01900, EC 4.2.1.3). Catalysed by aconitate hydratase 2 / 2-methylisocitrate dehydratase: acnB. Alternatively: Citrate <=> Isocitrate (R01324, EC 4.2.1.3). Catalysed by aconitate hydratase 2 / 2-methylisocitrate dehydratase: acnB.
3. Isocitrate => 2-Oxoglutarate. Isocitrate + NADP+ <=> Oxalosuccinate + NADPH + H+ (R01899, EC 1.1.1.42). Catalysed by isocitrate dehydrogenase: A6J88_06675. Then: Oxalosuccinate <=> 2-Oxoglutarate + CO2 (R00268, EC 1.1.1.42). Catalysed by isocitrate dehydrogenase: A6J88_06675. Alternatively: Isocitrate + NADP+ <=> 2-Oxoglutarate + CO2 + NADPH + H+ (R00267, EC 1.1.1.42). Catalysed by isocitrate dehydrogenase: A6J88_06675.

## Reaction sequence 3
1. L-Glutamate => N-Acetyl-L-glutamate. Acetyl-CoA + L-Glutamate <=> CoA + N-Acetyl-L-glutamate (R00259, EC 2.3.1.1). Catalysed by glutamate N-acetyltransferase / amino-acid N-acetyltransferase: argJ (A6J88_02310); amino-acid N-acetyltransferase: argA (A6J88_04220).
2. N-Acetyl-L-glutamate => N-Acetyl-L-glutamate 5-phosphate. ATP + N-Acetyl-L-glutamate <=> ADP + N-Acetyl-L-glutamate 5-phosphate (R02649, EC 2.7.2.8). Catalysed by acetylglutamate kinase: argB (A6J88_08985).
3. N-Acetyl-L-glutamate 5-phosphate => N-Acetyl-L-glutamate 5-semialdehyde. N-Acetyl-L-glutamate 5-semialdehyde + Orthophosphate + NADP+ <=> N-Acetyl-L-glutamate 5-phosphate + NADPH + H+ (R03443, EC 1.2.1.38). Catalysed by N-acetyl-gamma-glutamyl-phosphate reductase: A6J88_04945.
4. N-Acetyl-L-glutamate 5-semialdehyde => N-Acetylornithine. N-Acetylornithine + 2-Oxoglutarate <=> N-Acetyl-L-glutamate 5-semialdehyde + L-Glutamate (R02283, EC 2.6.1.11). Catalysed by acetylornithine/N-succinyldiaminopimelate aminotransferase: A6J88_09385.
5. N-Acetylornithine => L-Ornithine. N-Acetylornithine + L-Glutamate <=> L-Ornithine + N-Acetyl-L-glutamate (R02282, EC 2.3.1.35). Catalysed by glutamate N-acetyltransferase / amino-acid N-acetyltransferase: argJ.

## Reaction sequence 4
1. 3-Methyl-2-oxobutanoic acid + Acetyl-CoA => alpha-Isopropylmalate. alpha-Isopropylmalate + CoA <=> Acetyl-CoA + 3-Methyl-2-oxobutanoic acid + H2O (R01213, EC 2.3.3.13). Catalysed by 2-isopropylmalate synthase: A6J88_09755.
2. alpha-Isopropylmalate => (2R,3S)-3-Isopropylmalate. alpha-Isopropylmalate <=> 2-Isopropylmaleate + H2O (R03968, EC 4.2.1.33). Catalysed by 3-isopropylmalate/(R)-2-methylmalate dehydratase large subunit: leuC (A6J88_11595); 3-isopropylmalate/(R)-2-methylmalate dehydratase small subunit: leuD (A6J88_11615). Then: (2R,3S)-3-Isopropylmalate <=> 2-Isopropylmaleate + H2O (R04001, EC 4.2.1.33). Catalysed by 3-isopropylmalate/(R)-2-methylmalate dehydratase large subunit: leuC; 3-isopropylmalate/(R)-2-methylmalate dehydratase small subunit: leuD.
3. (2R,3S)-3-Isopropylmalate => 4-Methyl-2-oxopentanoate. (2R,3S)-3-Isopropylmalate + NAD+ <=> (2S)-2-Isopropyl-3-oxosuccinate + NADH + H+ (R04426, EC 1.1.1.85). Catalysed by 3-isopropylmalate dehydrogenase: leuB (A6J88_11635). Then: 4-Methyl-2-oxopentanoate + CO2 <=> (2S)-2-Isopropyl-3-oxosuccinate (R01652). Non-enzymatic.

## Reaction sequence 5 (genes listed for only part of it)
1. Pyruvate => (R)-2-Methylmalate. Reaction R07399. No gene is listed for this step.
2. (R)-2-Methylmalate => 2-Methylmaleate. (R)-2-Methylmalate <=> 2-Methylmaleate + H2O (R03896, EC 4.2.1.35). Catalysed by 3-isopropylmalate/(R)-2-methylmalate dehydratase large subunit: leuC; 3-isopropylmalate/(R)-2-methylmalate dehydratase small subunit: leuD.
3. 2-Methylmaleate => D-erythro-3-Methylmalate. 2-Methylmaleate + H2O <=> D-erythro-3-Methylmalate (R03898, EC 4.2.1.35). Catalysed by 3-isopropylmalate/(R)-2-methylmalate dehydratase large subunit: leuC; 3-isopropylmalate/(R)-2-methylmalate dehydratase small subunit: leuD.
4. D-erythro-3-Methylmalate => 2-Oxobutanoate. 2-Oxobutanoate + CO2 + NADH + H+ <=> D-erythro-3-Methylmalate + NAD+ (R00994, EC 1.1.1.85). Catalysed by 3-isopropylmalate dehydrogenase: leuB.

## Further reactions
- L-Aspartate => 4-Phospho-L-aspartate. ATP + L-Aspartate <=> ADP + 4-Phospho-L-aspartate (R00480, EC 2.7.2.4). Catalysed by aspartate kinase: A6J88_07615.
- 4-Phospho-L-aspartate => L-Aspartate 4-semialdehyde. L-Aspartate 4-semialdehyde + Orthophosphate + NADP+ <=> 4-Phospho-L-aspartate + NADPH + H+ (R02291, EC 1.2.1.11). Catalysed by aspartate-semialdehyde dehydrogenase: asd (A6J88_01245).
- 2-Oxoglutarate <=> L-Glutamate. L-Alanine + 2-Oxoglutarate <=> Pyruvate + L-Glutamate (R00258, EC 2.6.1.2). Catalysed by alanine-synthesizing transaminase: A6J88_08440.
- Links 2-Oxoglutarate + L-Phenylalanine and L-Glutamate + Phenylpyruvate. L-Phenylalanine + 2-Oxoglutarate <=> Phenylpyruvate + L-Glutamate (R00694, EC 2.6.1.1). Catalysed by aspartate aminotransferase: A6J88_01530.
- Links 2-Oxoglutarate + L-Tyrosine and L-Glutamate + 3-(4-Hydroxyphenyl)pyruvate. L-Tyrosine + 2-Oxoglutarate <=> 3-(4-Hydroxyphenyl)pyruvate + L-Glutamate (R00734, EC 2.6.1.1). Catalysed by aspartate aminotransferase: A6J88_01530.
- 2-Oxoglutarate => Succinyl-CoA. 2-Oxoglutarate + CoA + NAD+ <=> Succinyl-CoA + CO2 + NADH + H+ (R08549, EC 1.2.1.105). Catalysed by 2-oxoglutarate dehydrogenase E1 component: sucA (A6J88_12580); dihydrolipoyl dehydrogenase: lpdA (A6J88_09450), lpdA (A6J88_12565), A6J88_13640; 2-oxoglutarate dehydrogenase E2 component (dihydrolipoamide succinyltransferase): A6J88_12575.
- 2-Oxoadipate => Glutaryl-CoA. 2-Oxoadipate + CoA + NAD+ <=> Glutaryl-CoA + CO2 + NADH + H+ (R01933, EC 1.2.1.-). Catalysed by dihydrolipoyl dehydrogenase: lpdA, A6J88_13640; 2-oxoglutarate dehydrogenase E2 component (dihydrolipoamide succinyltransferase): A6J88_12575.
- Pyruvate => Acetyl-CoA. Pyruvate + CoA + NAD+ <=> Acetyl-CoA + CO2 + NADH + H+ (R00209, EC 1.2.1.104). Catalysed by pyruvate dehydrogenase E1 component: aceE (A6J88_09435); dihydrolipoyl dehydrogenase: lpdA, A6J88_13640; pyruvate dehydrogenase E2 component (dihydrolipoyllysine-residue acetyltransferase): aceF (A6J88_09445).
- 3-Methyl-2-oxobutanoic acid => 2-Methylpropanoyl-CoA. 3-Methyl-2-oxobutanoic acid + CoA + NAD+ <=> 2-Methylpropanoyl-CoA + CO2 + NADH + H+ (R01210, EC 1.2.1.25). Catalysed by dihydrolipoyl dehydrogenase: lpdA, A6J88_13640.
- 2-Oxobutanoate <=> (S)-2-Aminobutanoate. (S)-2-Aminobutanoate + 2-Oxoglutarate <=> 2-Oxobutanoate + L-Glutamate (R10991, EC 2.6.1.42). Catalysed by branched-chain amino acid aminotransferase: A6J88_05930.
- (S)-3-Methyl-2-oxopentanoic acid => (S)-2-Methylbutanoyl-CoA. (S)-3-Methyl-2-oxopentanoic acid + CoA + NAD+ <=> (S)-2-Methylbutanoyl-CoA + CO2 + NADH + H+ (R03171, EC 1.2.1.25). Catalysed by dihydrolipoyl dehydrogenase: lpdA, A6J88_13640.
- Oxaloacetate <=> L-Aspartate. L-Aspartate + 2-Oxoglutarate <=> Oxaloacetate + L-Glutamate (R00355, EC 2.6.1.1). Catalysed by aspartate aminotransferase: A6J88_01530.
- alpha-Isopropylmalate => (2R,3S)-3-Isopropylmalate. (2R,3S)-3-Isopropylmalate <=> alpha-Isopropylmalate (R10170, EC 4.2.1.33). Catalysed by 3-isopropylmalate/(R)-2-methylmalate dehydratase large subunit: leuC; 3-isopropylmalate/(R)-2-methylmalate dehydratase small subunit: leuD.
- (2R,3S)-3-Isopropylmalate => 4-Methyl-2-oxopentanoate. (2R,3S)-3-Isopropylmalate + NAD+ <=> 4-Methyl-2-oxopentanoate + CO2 + NADH + H+ (R10052, EC 1.1.1.85). Catalysed by 3-isopropylmalate dehydrogenase: leuB.
- 4-Methyl-2-oxopentanoate <=> L-Leucine. L-Leucine + 2-Oxoglutarate <=> 4-Methyl-2-oxopentanoate + L-Glutamate (R01090, EC 2.6.1.42). Catalysed by branched-chain amino acid aminotransferase: A6J88_05930.
- 4-Methyl-2-oxopentanoate => 3-Methylbutanoyl-CoA. 4-Methyl-2-oxopentanoate + CoA + NAD+ <=> 3-Methylbutanoyl-CoA + CO2 + NADH + H+ (R01651, EC 1.2.1.25). Catalysed by dihydrolipoyl dehydrogenase: lpdA, A6J88_13640.
- 2-(2'-Methylthio)ethylmalic acid <=> 3-(2'-Methylthio)ethylmalic acid (R08620, EC 4.2.1.170). Catalysed by 3-isopropylmalate/(R)-2-methylmalate dehydratase large subunit: leuC.
- Links 2-Oxo-5-methylthiopentanoic acid and Homomethionine. 2-Oxo-5-methylthiopentanoic acid + L-Amino acid <=> Homomethionine + 2-Oxo acid (R08622, EC 2.6.1.-). Catalysed by branched-chain amino acid aminotransferase: A6J88_05930.
- 2-(3'-Methylthio)propylmalic acid <=> 3-(3'-Methylthio)propylmalic acid (R08624, EC 4.2.1.170). Catalysed by 3-isopropylmalate/(R)-2-methylmalate dehydratase large subunit: leuC.
- Links 2-Oxo-6-methylthiohexanoic acid and Dihomomethionine. 2-Oxo-6-methylthiohexanoic acid + L-Amino acid <=> Dihomomethionine + 2-Oxo acid (R08626, EC 2.6.1.-). Catalysed by branched-chain amino acid aminotransferase: A6J88_05930.
- 2-(4'-Methylthio)butylmalic acid <=> 3-(4'-Methylthio)butylmalic acid (R08628, EC 4.2.1.170). Catalysed by 3-isopropylmalate/(R)-2-methylmalate dehydratase large subunit: leuC.
- 2-(5'-Methylthio)pentylmalic acid <=> 3-(5'-Methylthio)pentylmalic acid (R08634, EC 4.2.1.170). Catalysed by 3-isopropylmalate/(R)-2-methylmalate dehydratase large subunit: leuC.
- 2-(6'-Methylthio)hexylmalic acid <=> 3-(6'-Methylthio)hexylmalic acid (R08641, EC 4.2.1.170). Catalysed by 3-isopropylmalate/(R)-2-methylmalate dehydratase large subunit: leuC.
- 2-(7'-Methylthio)heptylmalic acid <=> 3-(7'-Methylthio)heptylmalic acid (R08645, EC 4.2.1.170). Catalysed by 3-isopropylmalate/(R)-2-methylmalate dehydratase large subunit: leuC.

The pathway described above: 2-Oxocarboxylic acid metabolism - Neisseria mucosa FDAARGOS_260
KEGG pathway nsi01210
Class: Pathway map

## Modules complete in this genome
- Valine/isoleucine biosynthesis, pyruvate => valine / 2-oxobutanoate => isoleucine (M00019)
- Ornithine biosynthesis, glutamate => ornithine (M00028)
- Citrate cycle, first carbon oxidation, oxaloacetate => 2-oxoglutarate (M00010)
- Citrate cycle, second carbon oxidation, 2-oxoglutarate => oxaloacetate (M00011)
- Leucine biosynthesis, 2-oxoisovalerate => 2-oxoisocaproate (M00432)
- Pyruvate oxidation, pyruvate => acetyl-CoA (M00307)
